Dioxin degradation in Pasteurella multocida 36950
Subsystem of Path2Models BMID000000140744, a genome-scale metabolic model of Pasteurella multocida 36950. It holds 2 reactions and 3 genes.
The model assigns no subsystems; reactions are grouped by the KEGG pathway of their KEGG reaction, so a group may be only a fragment of its pathway. Arrows are two-way because the pipeline did not curate directions.

1. acetaldehyde:NAD+ oxidoreductase (CoA-acetylating) (MNXR353_i), EC 1.2.1.10
   H(+) + NADH(2-) + acetyl-CoA(4-) <-> CoA + acetaldehyde + NAD(+)  (intracellular)
   Genes: Pmu_17060 or MetaCyc_GJSX_1686_MONOMER

2. 4-Oxalocrotonate carboxy-lyase (MNXR59375_i), EC 4.1.1.77
   H(+) + (3E)-2-oxohex-3-enedioate <-> CO(2) + 2-Hydroxy-2,4-pentadienoate  (intracellular)
   Genes: MetaCyc_GJSX_1779_MONOMER

Genes: Pmu_17060, MetaCyc_GJSX_1686_MONOMER, MetaCyc_GJSX_1779_MONOMER